EMBL GEMs Kurthia senegalensis type strain JC8E: Glycine, serine and threonine metabolism
Organism: Kurthia senegalensis type strain JC8E
4 reactions and 2 genes.
The model file names no subsystems; reactions are grouped by the subsystem or pathway that their identifiers have in BiGG, VMH, KEGG or MetaCyc, so a group may be only a fragment of its pathway.

reaction | equation | compartment | EC | gene rule | PMID
Betaine-homocysteine S-methyltransferase | Glycine betaine + L-Homocysteine → L-Methionine + N,N-Dimethylglycine | cytosol | 2.1.1.5 | - | -
DMGDH | FAD + H2O + N,N-Dimethylglycine ⇌ FADH2 + Formaldehyde + Sarcosine | cytosol | - | - | -
Glycine-cleavage complex | Glycine + H+ + Lipoylprotein → CO2 + S Aminomethyldihydrolipoylprotein | cytosol | 1.4.4.2 | WP_010303201.1 and WP_010303204.1 | -
Dihydrolipoamide dehydrogenase | NAD+ + Dihydrolipoyl carrier protein LarG → H+ + NADH + Lipoyl carrier protein LarG | cytosol | - | - | -

Genes: WP_010303201.1, WP_010303204.1